One subsystem of tarmodelcandida only guolv (hongzhonglu/AlphaGEM), a genome-scale metabolic model of an organism or community that the file does not name: 20 reactions and 13 genes.

reaction | equation | compartment | EC | gene rule | PMID
2-deoxy-D-arabino-heptulosonate 7-phosphate synthetase | D-erythrose 4-phosphate + H2O + phosphoenolpyruvate → 7-phospho-2-dehydro-3-deoxy-D-arabino-heptonic acid + phosphate | mitochondrion | 2.5.1.54 | A0A1D8PGI8 or P79023 | -
3-deoxy-D-arabino-heptulosonate 7-phosphate synthetase | D-erythrose 4-phosphate + H2O + phosphoenolpyruvate → 7-phospho-2-dehydro-3-deoxy-D-arabino-heptonic acid + phosphate | cytosol | 2.5.1.54 | P79023 or A0A1D8PGI8 | 2880280
3-dehydroquinate synthase | 7-phospho-2-dehydro-3-deoxy-D-arabino-heptonic acid → 3-dehydroquinate + phosphate | cytosol | 1.1.1.25, 2.5.1.19, 2.7.1.71, 4.2.1.10, 4.2.3.4 | Q5AME2 | 6355828
3-dehydroquinate dehydratase | 3-dehydroquinate → 3-dehydroshikimate + H2O | cytosol | 1.1.1.25, 2.5.1.19, 2.7.1.71, 4.2.1.10, 4.2.3.4 | Q5AME2 | -
shikimate dehydrogenase | 3-dehydroshikimate + H+ + NADPH → NADP(+) + shikimate | cytosol | 1.1.1.25, 2.5.1.19, 2.7.1.71, 4.2.1.10, 4.2.3.4 | Q5AME2 | 6355828
prephenate dehydrogenase (NADP) | NADP(+) + prephenate → 3-(4-hydroxyphenyl)pyruvate + CO2 + NADPH | cytosol | 1.3.1.13 | Q5AMP2 | 2697638
tyrosine transaminase | 3-(4-hydroxyphenyl)pyruvate + L-alanine ⇌ L-tyrosine + pyruvate | cytosol | 2.6.1.57, 2.6.1.7 | A0A1D8PMC5 | 9491082, 9491083
phenylalanine transaminase | L-phenylalanine + pyruvate ⇌ keto-phenylpyruvate + L-alanine | cytosol | 2.6.1.58, 2.6.1.7 | A0A1D8PMC5 | 9491082, 9491083
phenylalanine transaminase | 2-oxoglutarate + L-phenylalanine ⇌ keto-phenylpyruvate + L-glutamate | cytosol | 2.6.1.39, 2.6.1.57 | A0A1D8PG20 | 9491082, 9491083
tryptophan transaminase | keto-phenylpyruvate + L-tryptophan → indole-3-pyruvate + L-phenylalanine | cytosol | 2.6.1.57, 2.6.1.7 | A0A1D8PMC5 | 9491082, 9491083
shikimate kinase | ATP + shikimate → 3-phosphoshikimic acid + ADP + H+ | cytosol | 1.1.1.25, 2.5.1.19, 2.7.1.71, 4.2.1.10, 4.2.3.4 | Q5AME2 | 6355828
3-phosphoshikimate 1-carboxyvinyltransferase | 3-phosphoshikimic acid + phosphoenolpyruvate → 5-O-(1-carboxyvinyl)-3-phosphoshikimic acid + phosphate | cytosol | 1.1.1.25, 2.5.1.19, 2.7.1.71, 4.2.1.10, 4.2.3.4 | Q5AME2 | 6355828
chorismate synthase | 5-O-(1-carboxyvinyl)-3-phosphoshikimic acid → chorismate + phosphate | cytosol | 4.2.3.5 | A0A1D8PTK1 | 8971708
chorismate mutase | chorismate → prephenate | cytosol | 5.4.99.5 | Q59TS4 | 3027508
prephenate dehydratase | H+ + prephenate → CO2 + H2O + keto-phenylpyruvate | cytosol | 4.2.1.51 | A0A1D8PJH8 | 7502583
anthranilate synthase | chorismate + L-glutamine → anthranilate + H+ + L-glutamate + pyruvate | cytosol | 4.1.3.27 | A0A1D8PS03 | 8001582
anthranilate phosphoribosyltransferase | anthranilate + PRPP → diphosphate + N-(5-phospho-beta-D-ribosyl)anthranilate | cytosol | 2.4.2.18 | A0A1D8PMR2 | -
phosphoribosylanthranilate isomerase | N-(5-phospho-beta-D-ribosyl)anthranilate → 1-(2-carboxyphenylamino)-1-deoxy-D-ribulose 5-phosphate | cytosol | 5.3.1.24 | P43073 | 348687
tryptophan synthase (indoleglycerol phosphate) | 1-C-(indol-3-yl)glycerol 3-phosphate + L-serine → glyceraldehyde 3-phosphate + H2O + L-tryptophan | cytosol | 4.2.1.20 | A0A1D8PMH6 | 6342605
tryptophan transaminase | 2-oxoglutarate + L-tryptophan → indole-3-pyruvate + L-glutamate | cytosol | 2.6.1.39, 2.6.1.57 | A0A1D8PG20 | 9491082, 9491083

Genes: A0A1D8PGI8, P79023, Q5AME2, A0A1D8PMR2, Q59TS4, A0A1D8PTK1, A0A1D8PG20, P43073, A0A1D8PJH8, Q5AMP2, A0A1D8PMH6, A0A1D8PMC5, A0A1D8PS03

Subsystem: Phenylalanine, tyrosine and tryptophan biosynthesis